# De Novo Triacylglycerol Biosynthesis TG(20:0/15:0/i-18:0) (SMP0105441, PW106482)

Organism: Rattus norvegicus
Category: Metabolic

## Summary
A triglyceride (TG, triacylglycerol, TAG, or triacylglyceride) is an ester derived from glycerol and three fatty acids. Triglycerides are the main constituents of body fat in humans and other animals, as well as vegetable fat. They are also present in the blood to enable the bidirectional transference of adipose fat and blood glucose from the liver, and are a major component of human skin oils (Wikipedia). De novo biosynthesis of triglycerides is also known as the phosphatidic acid pathway, and it is mainly associated with the liver and adipose tissue. All membrane-localized enzymes are coloured dark green in the image. First, dihydroxyacetone phosphate (or glycerone phosphate) from glycolysis is used by the cytosolic enzyme glycerol-3-phosphate dehydrogenase [NAD(+)] to synthesize sn-glycerol 3-phosphate. Second, the mitochondrial outer membrane enzyme glycerol-3-phosphate acyltransferase esterifies an acyl-group to the sn-1 position of sn-glycerol 3-phosphate to form 1-acyl-sn-glycerol 3-phosphate (lysophosphatidic acid or LPA). The next three steps are localized to the endoplasmic reticulum membrane. The enzyme 1-acyl-sn-glycerol-3-phosphate acyltransferase converts LPA into phosphatidic acid (1,2-diacyl-sn-glycerol 3-phosphate) by esterifying an acyl-group to the sn-2 position of the glycerol backbone. Next, magnesium-dependent phosphatidate phosphatase catalyzes the conversion of phosphatidic acid into diacylglycerol. Last, the enzyme diacylglycerol O-acyltransferase synthesizes triacylglycerol from diacylglycerol and a fatty acyl-CoA.

## Reactions and transport
1. NADH + Dihydroxyacetone phosphate + Hydrogen Ion => NAD + Glycerol 3-phosphate; enzyme: Glycerol-3-phosphate dehydrogenase [NAD(+)], cytoplasmic (Gpd1l)
2. Eicosanoyl-CoA + Glycerol 3-phosphate => Coenzyme A + LPA(20:0/0:0); enzyme: Glycerol-3-phosphate acyltransferase 2, mitochondrial (Gpat2)
3. Transport: LPA(20:0/0:0) [Mitochondrial Outer Membrane] => LPA(20:0/0:0) [Endoplasmic Reticulum Membrane]
4. LPA(20:0/0:0) + Pentadecanoyl-CoA => Coenzyme A + PA(20:0/15:0); enzyme: 1-acylglycerol-3-phosphate O-acyltransferase 1
5. Water + PA(20:0/15:0) => DG(20:0/15:0/0:0) + Phosphate; enzyme: Lipin 2
6. Isooctadecanoyl-CoA + DG(20:0/15:0/0:0) => Coenzyme A + TG(20:0/15:0/i-18:0); enzyme: Diacylglycerol O-acyltransferase (Dgat1)

## Linked pathways
Glycolysis via Dihydroxyacetone phosphate

## Proteins
Glycerol-3-phosphate dehydrogenase [NAD(+)] (Gpd1l, D3ZAP9); Glycerol-3-phosphate acyltransferase 2, mitochondrial (Gpat2, D3ZI76); 1-acylglycerol-3-phosphate O-acyltransferase 1; Lipin 2; Diacylglycerol O-acyltransferase 1 (Dgat1, Q9ERM3)

## Metabolites
Coenzyme A; DG(20:0/15:0/0:0); Dihydroxyacetone phosphate; Eicosanoyl-CoA; Glycerol 3-phosphate; Hydrogen Ion; Isooctadecanoyl-CoA; LPA(20:0/0:0); NAD; NADH; PA(20:0/15:0); Pentadecanoyl-CoA; Phosphate; TG(20:0/15:0/i-18:0); Water